One subsystem of Mada106 (Talon-Jost/SynCom), a genome-scale metabolic model of an organism or community that the file does not name: 10 reactions and 5 genes.

1. sn-Glycerol-3-phosphate:NAD+ 2-oxidoreductase, EC 1.1.1.94
   H+ + NADH + Glycerone-phosphate -> NAD + Glycerol-3-phosphate  (cytosol)
   Genes: gnl_DSMZ_unitig_0_quiver_consensus_956862_957848
   KEGG R00842; MetaNetX MNXR99876

2. ADP-glucose:sn-glycerol-3-phosphate 2-b-D-glucosyltransferase, EC 2.4.1.213
   H+ + Glycerol-3-phosphate + ADPglucose <-> ADP + 2-(beta-D-Glucosyl)-sn-glycerol 3-phosphate  (cytosol)
   Genes: gnl_DSMZ_unitig_0_quiver_consensus_298708_297332

3. 2-(beta-D-glucosyl)-sn-glycerol-3-phosphate phosphohydrolase, EC 3.1.3.69
   H2O + 2-(beta-D-Glucosyl)-sn-glycerol 3-phosphate -> Phosphate + H+ + 2-(beta-D-Glucosyl)-sn-glycerol  (cytosol)

4. sn-Glycerol-3-phosphate:NADP+ 2-oxidoreductase, EC 1.1.1.94
   H+ + NADPH + Glycerone-phosphate -> NADP + Glycerol-3-phosphate  (cytosol)
   Genes: gnl_DSMZ_unitig_0_quiver_consensus_956862_957848
   KEGG R00844; MetaNetX MNXR99877

5. ATP:alpha-D-glucose-1-phosphate adenylyltransferase, EC 2.7.7.27
   ATP + Glucose-1-phosphate <-> PPi + ADPglucose  (cytosol)
   Genes: gnl_DSMZ_unitig_0_quiver_consensus_1646928_1648208
   KEGG R00948; MetaNetX MNXR100243

6. alpha-D-Glucose 1-phosphate 1,6-phosphomutase, EC 5.4.2.2, 2.7.5.1
   Glucose-1-phosphate <-> D-glucose-6-phosphate  (cytosol)
   Genes: gnl_DSMZ_unitig_0_quiver_consensus_2275765_2274350 or gnl_DSMZ_unitig_0_quiver_consensus_2343976_2345406
   KEGG R08639; MetaNetX MNXR102548

7. D-Ribose 1,5-phosphomutase, EC 5.4.2.2, 2.7.5.1
   Ribose 1-phosphate <-> ribose-5-phosphate  (cytosol)
   Genes: gnl_DSMZ_unitig_0_quiver_consensus_2275765_2274350 or gnl_DSMZ_unitig_0_quiver_consensus_2343976_2345406
   MetaNetX MNXR106810

8. alpha-D-Hexose 1-phosphate 1,6-phosphomutase, EC 5.4.2.2, 2.7.5.1
   alpha-D-Hexose 1-phosphate <-> alpha-D-Hexose 6-phosphate  (cytosol)
   Genes: gnl_DSMZ_unitig_0_quiver_consensus_2275765_2274350 or gnl_DSMZ_unitig_0_quiver_consensus_2343976_2345406
   KEGG R03319; MetaNetX MNXR108091

9. alpha-D-glucose 1,6-phosphomutase, EC 5.4.2.2, 2.7.5.1
   Glucose-1-phosphate <-> beta-D-Glucose 6-phosphate  (cytosol)
   Genes: gnl_DSMZ_unitig_0_quiver_consensus_2275765_2274350 or gnl_DSMZ_unitig_0_quiver_consensus_2343976_2345406

10. D-Ribose 1,5-phosphomutase, EC 5.4.2.2, 2.7.5.1
   Ribose 1-phosphate <-> alpha-D-Ribose 5-phosphate  (cytosol)
   Genes: gnl_DSMZ_unitig_0_quiver_consensus_2275765_2274350 or gnl_DSMZ_unitig_0_quiver_consensus_2343976_2345406

Genes: gnl_DSMZ_unitig_0_quiver_consensus_956862_957848, gnl_DSMZ_unitig_0_quiver_consensus_1646928_1648208, gnl_DSMZ_unitig_0_quiver_consensus_2275765_2274350, gnl_DSMZ_unitig_0_quiver_consensus_2343976_2345406, gnl_DSMZ_unitig_0_quiver_consensus_298708_297332

Subsystem: glucosylglycerol biosynthesis